32194617_MC_GEM (izzymgm/SBMLfiles_kbase): Membrane Lipid Metabolism
Organism: an organism or community that the file does not name
6 reactions and 6 genes.
The model file names no subsystems; reactions are grouped by the subsystem or pathway that their identifiers have in BiGG, VMH, KEGG or MetaCyc, so a group may be only a fragment of its pathway.

- Acetyl-CoA + ATP + Bicarbonate → ADP + H+ + Malonyl CoA + Phosphate in the cytosol. Acetyl-CoA carboxylase (EC 6.4.1.2), encoded by SK141_RS07795 and SK141_RS07800.
- Acyl carrier protein + Malonyl CoA ⇌ CoA + Malonyl-[acyl-carrier protein] in the cytosol. Malonyl-CoA-ACP transacylase (EC 2.3.1.-, 2.3.1.0, 2.3.1.39), encoded by SK141_RS07830.
- Acetyl-ACP + H+ + Malonyl-[acyl-carrier protein] → Acyl carrier protein + Acetoacetyl-ACP + CO2 in the cytosol. Beta-ketoacyl-ACP synthase (EC 2.3.1.-, 2.3.1.179, 2.3.1.180), encoded by SK141_RS07820.
- Acyl carrier protein + Acetyl-CoA ⇌ Acetyl-ACP + CoA in the cytosol. Acetyl-CoA ACP transacylase (EC 2.3.1.-, 2.3.1.179, 2.3.1.180), encoded by SK141_RS07845.
- Acetyl-CoA + H+ + Malonyl-[acyl-carrier protein] → Acetoacetyl-ACP + CO2 + CoA in the cytosol. Beta-ketoacyl-ACP synthase (2) (EC 2.3.1.180), encoded by SK141_RS07845.
- 2 Acetyl-CoA ⇌ Acetoacetyl-CoA + CoA in the cytosol. Acetyl-CoA C-acetyltransferase (EC 2.3.1.9), encoded by SK141_RS09355.